Path2Models BMID000000140600: Biosynthesis of vancomycin group antibiotics
Organism: Hydrogenobaculum sp. (strain Y04AAS1)
1 reaction and 5 genes.
The model assigns no subsystems; reactions are grouped by the KEGG pathway of their KEGG reaction, so a group may be only a fragment of its pathway. Arrows are two-way because the pipeline did not curate directions.

- H2O + dTDP-4-dehydro-6-deoxy-alpha-D-glucose <-> dTDP-alpha-D-glucose in the intracellular. dTDPglucose 4,6-hydro-lyase (EC 4.2.1.46), encoded by HY04AAS1_1538 or HY04AAS1_1572 or HY04AAS1_1611 or MetaCyc_GH30_1591_MONOMER or MetaCyc_GH30_1625_MONOMER. KEGG R06513.

Genes: HY04AAS1_1538, HY04AAS1_1572, HY04AAS1_1611, MetaCyc_GH30_1591_MONOMER, MetaCyc_GH30_1625_MONOMER